Spermidine Biosynthesis I (SMP0470196)

Organism: Rhizobium leguminosarum bv. viciae 3841
Category: Metabolite Pathway / Metabolic
Propagated by homology from SMP0002054

Description
Spermidine is formed from decarboxy-SAM and putrescine by catalyzing spermidine synthase (also knowns as polyamine aminopropyltransferase). The source of putrescine is transported from outside of cell by putrescine/spermidine ABC transporter. Decarboxy-SAM comes from S-Adenosylmethionine with catalyzation of adenosylmethionine decarboxylase and cofactors: pyruvic acid and magnesium. The other product of the aminopropyltransferase reaction is S-methyl-5'-thioadenosine (MTA), which can be recycled back to L-methionine in many organisms, but not in E. coli. Inhibition of E. coli adenosylmethionine decarboxylase by spermidine appears to be the most significant regulator of polyamine biosynthesis, probably limiting it when the intracellular spermidine concentration becomes excessive. In E. coli most intracellular spermidine is bound to nucleic acids and phospholipids. (EcoCyc)